Cardiolipin Biosynthesis CL(a-13:0/18:2(9Z,11Z)/18:2(9Z,11Z)/a-25:0) (SMP0043327, PW044231)

Organism: Homo sapiens
Category: Disease

Description
Cardiolipin (CL) is an important component of the inner mitochondrial membrane where it constitutes about 20% of the total lipid composition. It is essential for the optimal function of numerous enzymes that are involved in mitochondrial energy metabolism. (Wikipedia) Cardiolipin biosynthesis occurs mainly in the mitochondria, but there also exists an alternative synthesis route for CDP-diacylglycerol that takes place in the endoplasmic reticulum. This second route may supplement this pathway. All membrane-localized enzymes are coloured dark green in the image. First, dihydroxyacetone phosphate (or glycerone phosphate) from glycolysis is used by the cytosolic enzyme glycerol-3-phosphate dehydrogenase [NAD(+)] to synthesize sn-glycerol 3-phosphate. Second, the mitochondrial outer membrane enzyme glycerol-3-phosphate acyltransferase esterifies an acyl-group to the sn-1 position of sn-glycerol 3-phosphate to form 1-acyl-sn-glycerol 3-phosphate (lysophosphatidic acid or LPA). Third, the enzyme 1-acyl-sn-glycerol-3-phosphate acyltransferase converts LPA into phosphatidic acid (PA or 1,2-diacyl-sn-glycerol 3-phosphate) by esterifying an acyl-group to the sn-2 position of the glycerol backbone. PA is then transferred to the inner mitochondrial membrane to continue cardiolipin synthesis. Fourth, magnesium-dependent phosphatidate cytidylyltransferase catalyzes the conversion of PA into CDP-diacylglycerol. Fifth, CDP-diacylglycerol--glycerol-3-phosphate 3-phosphatidyltransferase synthesizes phosphatidylglycerophosphate (PGP). Sixth, phosphatidylglycerophosphatase and protein-tyrosine phosphatase dephosphorylates PGP to form phosphatidylglycerol (PG). Last, cardiolipin synthase catalyzes the synthesis of cardiolipin by transferring a phosphatidyl group from a second CDP-diacylglycerol to PG. It requires a divalent metal cation cofactor. Newly synthesized cardiolipins undergo remodeling, a process carried out by the enzyme tafazzin. A mutated tafazzin gene disrupts this post-synthetic remodeling and causes Barth syndrome (BTHS), an X-linked human disease (PMID: 16973164). BTHS patients seem to lack acyl specificity and consequently, many potential cardiolipin species can exist (PMID: 16226238).

Reactions and transport
1. NADH + Dihydroxyacetone phosphate + Hydrogen Ion => NAD + Glycerol 3-phosphate; enzyme: Glycerol-3-phosphate dehydrogenase [NAD(+)], cytoplasmic (GPD1)
2. Anteisotridecanoyl-CoA + Glycerol 3-phosphate => Coenzyme A + LPA(a-13:0/0:0); enzyme: Glycerol-3-phosphate acyltransferase 1, mitochondrial (GPAM)
3. LPA(a-13:0/0:0) + (9Z,11Z)-Octadecadienoyl-CoA => Coenzyme A + PA(a-13:0/18:2(9Z,11Z)); enzyme: 1-acyl-sn-glycerol-3-phosphate acyltransferase epsilon (AGPAT5)
4. Cytidine triphosphate + PA(a-13:0/18:2(9Z,11Z)) => CDP-DG(a-13:0/18:2(9Z,11Z)) + Pyrophosphate; enzyme: Phosphatidate cytidylyltransferase 2 (CDS2); EC 2.7.7.41
5. CDP-DG(a-13:0/18:2(9Z,11Z)) + Glycerol 3-phosphate => Cytidine monophosphate + PGP(a-13:0/18:2(9Z,11Z)); enzyme: CDP-diacylglycerol--glycerol-3-phosphate 3-phosphatidyltransferase, mitochondrial (PGS1); EC 2.7.8.5
6. Water + PGP(a-13:0/18:2(9Z,11Z)) => PG(a-13:0/18:2(9Z,11Z)) + Phosphate; enzyme: Phosphatidylglycerophosphatase and protein-tyrosine phosphatase 1 (PTPMT1)
7. PG(a-13:0/18:2(9Z,11Z)) + CDP-DG(18:2(9Z,11Z)/a-25:0) => Cytidine monophosphate + CL(a-13:0/18:2(9Z,11Z)/18:2(9Z,11Z)/a-25:0); enzyme: Cardiolipin synthase (CRLS1)

Linked pathways
Glycolysis via Dihydroxyacetone phosphate

Proteins
Phosphatidate cytidylyltransferase 2 (CDS2, O95674); Cardiolipin synthase (CRLS1, Q9UJA2); CDP-diacylglycerol--glycerol-3-phosphate 3-phosphatidyltransferase, mitochondrial (PGS1, Q32NB8); Glycerol-3-phosphate acyltransferase 1, mitochondrial (GPAM, Q9HCL2); Glycerol-3-phosphate dehydrogenase [NAD(+)], cytoplasmic (GPD1, P21695); Phosphatidylglycerophosphatase and protein-tyrosine phosphatase 1 (PTPMT1, Q8WUK0); 1-acyl-sn-glycerol-3-phosphate acyltransferase epsilon (AGPAT5, Q9NUQ2)

Metabolites
(9Z,11Z)-Octadecadienoyl-CoA; Anteisotridecanoyl-CoA; CDP-DG(18:2(9Z,11Z)/a-25:0); CDP-DG(a-13:0/18:2(9Z,11Z)); CL(a-13:0/18:2(9Z,11Z)/18:2(9Z,11Z)/a-25:0); Coenzyme A; Cytidine monophosphate; Cytidine triphosphate; Dihydroxyacetone phosphate; Glycerol 3-phosphate; Hydrogen Ion; LPA(a-13:0/0:0); NAD; NADH; PA(a-13:0/18:2(9Z,11Z)); PG(a-13:0/18:2(9Z,11Z)); PGP(a-13:0/18:2(9Z,11Z)); Phosphate; Pyrophosphate; Water

References
PMID 16678169, PMID 21173190, PMID 22409430, PMID 18238778, PMID 16460752, PMID 24549054, PMID 7772607, PMID 14702039, PMID 17974005